Pyrimidine catabolism in Klebsiella pneumoniae 1191100241
Subsystem of AGORA2 Klebsiella pneumoniae 1191100241, a genome-scale metabolic model of Klebsiella pneumoniae 1191100241, version 2.01. It holds 18 reactions and 28 genes.
Reactions are grouped by the subsystem they have in other AGORA2 strains.

1. ATP:2-deoxy-5-hydroxymethylcytidine-5-diphosphate phosphotransferase
   2-Deoxy-5-hydroxymethylcytidine-5-diphosphate + ATP ⇌ 2-Deoxy-5-hydroxymethylcytidine-5-triphosphate + ADP  (cytoplasm)
   Genes: WP_004144312.1

2. Cytosine Deaminase, EC 3.5.4.1
   cytosine + H2O + H+ → Ammonium + uracil  (cytoplasm)
   Genes: WP_002894156.1 or ISC_RS0125385 or ISC_RS0128490
   Rhea 20608; KEGG R00974; MetaNetX MNXR96927

3. Pyrimidine-Nucleoside Phosphorylase (Uracil), EC 2.4.2.2, 2.4.2.3
   phosphate + Uridine ⇌ alpha-D-Ribose 1-phosphate + uracil  (cytoplasm)
   Genes: WP_002883419.1 or ISC_RS0119975
   Rhea 24391; KEGG R01876; MetaNetX MNXR103377

4. dCTP aminohydrolase (dUMP-forming)
   dCTP + 2 H2O → dUMP + Ammonium + Diphosphate  (cytoplasm)
   Genes: WP_019725433.1 or ISC_RS0121765
   MetaNetX MNXR93919

5. 5-Nucleotidase (dUMP), EC 3.1.3.5, 3.1.3.89
   dUMP + H2O → Deoxyuridine + phosphate  (cytoplasm)
   Genes: ISC_RS0125685 or ISC_RS0114550 or WP_019725286.1 or ISC_RS0100050 or ISC_RS0103665
   Rhea 29358; KEGG R02102; MetaNetX MNXR102028

6. Dihydropyrimidinase (5, 6-Dihydrouracil), EC 3.5.2.2
   5,6-dihydrouracil + H2O → N-carbamoyl-beta-alaninate + H+  (cytoplasm)
   Genes: ISC_RS0123795 or ISC_RS0128680 or ISC_RS0110665 or ISC_RS0128025 or ISC_RS0111415 or ISC_RS0111635
   Rhea 16124; KEGG R02269; MetaNetX MNXR97432

7. B-Ureidopropionase, EC 3.5.1.6
   N-carbamoyl-beta-alaninate + H2O + 2 H+ → beta-alanine + CO2 + Ammonium  (cytoplasm)
   Genes: ISC_RS0126155
   KEGG R00905; MetaNetX MNXR96347

8. Dihydropyrimidinase (Dihydrothymine), EC 3.5.2.2
   5,6-dihydrothymine + H2O → 3-Ureidoisobutyrate + H+  (cytoplasm)
   Genes: ISC_RS0110665 or ISC_RS0128680 or ISC_RS0123795 or ISC_RS0111635 or ISC_RS0111415 or ISC_RS0128025
   MetaNetX MNXR97433

9. Beta-Ureidopropionase (D-3-Amino-Isobutanoate Forming)
   3-Ureidoisobutyrate + H2O + 2 H+ → D-3-Amino-isobutanoate + CO2 + Ammonium  (cytoplasm)
   Genes: ISC_RS0126155
   MetaNetX MNXR96346

10. DUTP Diphosphatase, EC 3.6.1.-, 3.6.1.23, 3.6.1.9
   dUTP + H2O → dUMP + H+ + Diphosphate  (cytoplasm)
   Genes: ISC_RS0112595 or WP_019725185.1 or WP_004144532.1 or ISC_RS0114735 or WP_004141974.1
   Rhea 10251; KEGG R02100; MetaNetX MNXR97822

11. 5-Methylcytosine aminohydrolase, EC 3.5.4.1
   5-Methylcytosine + H2O + H+ → Ammonium + Thymine  (cytoplasm)
   Genes: ISC_RS0128490 or WP_002894156.1 or ISC_RS0125385
   MetaNetX MNXR83288

12. Thymidine Phosphorylase, EC 2.4.2.2, 2.4.2.4
   phosphate + Thymidine ⇌ 2-Deoxy-D-ribose 1-phosphate + Thymine  (cytoplasm)
   Genes: ISC_RS0117550 or WP_002887787.1
   KEGG R01570; MetaNetX MNXR104887

13. 5-Nucleotidase (UMP), EC 3.1.3.5
   H2O + UMP → phosphate + Uridine  (cytoplasm)
   Genes: ISC_RS0125685 or ISC_RS0100050 or ISC_RS0114550 or WP_019725286.1
   Rhea 29362; KEGG R00963; MetaNetX MNXR102032

14. 5-Nucleotidase (dCMP), EC 3.1.3.5, 3.1.3.89
   dCMP + H2O → Deoxycytidine + phosphate  (cytoplasm)
   Genes: ISC_RS0100050 or WP_019725286.1 or ISC_RS0114550 or ISC_RS0125685
   Rhea 29366; KEGG R01664; MetaNetX MNXR102033

15. Deoxycytidine Deaminase, EC 3.5.4.5
   Deoxycytidine + H2O + H+ → Deoxyuridine + Ammonium  (cytoplasm)
   Genes: ISC_RS0121765 or WP_019725433.1 or ISC_RS0125570
   Rhea 13436; KEGG R02485; MetaNetX MNXR97207

16. 5-Nucleotidase (CMP), EC 3.1.3.5, 3.1.3.91
   CMP + H2O → Cytidine + phosphate  (cytoplasm)
   Genes: ISC_RS0114550 or WP_019725286.1 or ISC_RS0100050 or ISC_RS0125685
   Rhea 29370; KEGG R00511; MetaNetX MNXR102034

17. Cytidine Deaminase, EC 3.5.4.5
   Cytidine + H2O + H+ → Ammonium + Uridine  (cytoplasm)
   Genes: ISC_RS0121765 or WP_019725433.1 or ISC_RS0125570
   Rhea 16072; KEGG R01878; MetaNetX MNXR97039

18. 5-Nucleotidase (dTMP), EC 3.1.3.35, 3.1.3.5, 3.1.3.89
   dTMP + H2O → phosphate + Thymidine  (cytoplasm)
   Genes: ISC_RS0125685 or ISC_RS0114550 or WP_019725286.1 or ISC_RS0100050
   Rhea 11083; KEGG R01569; MetaNetX MNXR102035

Genes: WP_004144312.1, ISC_RS0126155, WP_002894156.1, ISC_RS0125385, ISC_RS0128490, ISC_RS0121765, WP_019725433.1, ISC_RS0125570, ISC_RS0123795, ISC_RS0128680, ISC_RS0110665, ISC_RS0128025, ISC_RS0111415, ISC_RS0111635, ISC_RS0112595, WP_019725185.1, WP_004144532.1, ISC_RS0114735, WP_004141974.1, ISC_RS0125685, ISC_RS0114550, WP_019725286.1, ISC_RS0100050, ISC_RS0103665, WP_002883419.1, ISC_RS0119975, ISC_RS0117550, WP_002887787.1